One subsystem of AGORA 1.03 Campylobacter rectus RM3267, a genome-scale metabolic model of Campylobacter rectus RM3267: 7 reactions and 6 genes.

1. Erythrose 4-phosphate dehydrogenase, EC 1.2.1.72
   D-Erythrose 4-phosphate + H2O + NAD+ <=> 4-Phospho-D-erythronate + 2 H+ + NADH  (cytosol)
   Genes: 553218.4.peg.656

2. Erythronate 4-phosphate (4per) dehydrogenase, EC 1.1.1.290
   4-Phospho-D-erythronate + NAD+ <=> H+ + NADH + 2-Oxo-3-hydroxy-4-phosphobutanoate  (cytosol)
   Genes: 553218.4.peg.1272 or 553218.4.peg.1775

3. O-Phospho-4-hydroxy-L-threonine:2-oxoglutarate aminotransferase, EC 2.6.1.52
   L-glutamate(1-) + 2-Oxo-3-hydroxy-4-phosphobutanoate <=> 2-Oxoglutarate + O-Phospho-4-hydroxy-L-threonine  (cytosol)
   Genes: 553218.4.peg.376

4. 4-Hydroxy-L-threonine synthase, EC 4.2.3, 4.2.3.1
   H2O + O-Phospho-4-hydroxy-L-threonine => 4-Hydroxy-L-threonine + phosphate  (cytosol)
   Genes: g.2258.peg.1027

5. Pyridoxamine Kinase, EC 2.7.1.35
   ATP + Pyridoxamine => ADP + H+ + Pyridoxamine 5-phosphate  (cytosol)
   Genes: g.2258.peg.1618

6. Pyridoxal Kinase, EC 2.7.1.35
   ATP + Pyridoxal => ADP + H+ + Pyridoxal 5-phosphate  (cytosol)
   Genes: g.2258.peg.1618

7. Pyridoxine Kinase, EC 2.7.1.35
   ATP + Pyridoxine => ADP + H+ + Pyridoxine 5-phosphate  (cytosol)
   Genes: g.2258.peg.1618

Subsystem: Vitamin B6 metabolism